A KEGG organism pathway
Organism: Wolbachia endosymbiont of Cimex lectularius (Prokaryotes > Bacteria > Alphaproteobacteria > Wolbachia)
Projected from a reference pathway through KEGG orthologs, so not all of it need apply to this organism.

[Reaction sequence 1 (genes listed for only part of it)]
1) L-Glutamate => L-Glutamyl-tRNA(Glu). tRNA(Glu) + L-Glutamate + ATP <=> L-Glutamyl-tRNA(Glu) + Diphosphate + AMP (R05578, EC 6.1.1.17). Catalysed by glutamyl-tRNA synthetase: gltX (WCLE_005640), gltX (WCLE_006680).
2) L-Glutamyl-tRNA(Glu) => (S)-4-Amino-5-oxopentanoate. Reaction R04109. No gene is listed for this step.
3) (S)-4-Amino-5-oxopentanoate => 5-Aminolevulinate. Reaction R02272. No gene is listed for this step.
4) 5-Aminolevulinate => Porphobilinogen. 2 5-Aminolevulinate <=> Porphobilinogen + 2 H2O (R00036, EC 4.2.1.24). Catalysed by porphobilinogen synthase: hemB (WCLE_001730).
5) Porphobilinogen => Hydroxymethylbilane. 4 Porphobilinogen + H2O <=> Hydroxymethylbilane + 4 Ammonia (R00084, EC 2.5.1.61). Catalysed by hydroxymethylbilane synthase: hemC (WCLE_001910).
6) Hydroxymethylbilane => Uroporphyrinogen III. Hydroxymethylbilane <=> Uroporphyrinogen III + H2O (R03165, EC 4.2.1.75). Catalysed by uroporphyrinogen-III synthase: hemD (WCLE_010450).
7) Uroporphyrinogen III => Coproporphyrinogen III. Uroporphyrinogen III <=> Coproporphyrinogen III + 4 CO2 (R03197, EC 4.1.1.37). Catalysed by uroporphyrinogen decarboxylase: hemE (WCLE_006530).
8) Coproporphyrinogen III => Protoporphyrinogen IX. Coproporphyrinogen III + Oxygen <=> Protoporphyrinogen IX + 2 CO2 + 2 H2O (R03220, EC 1.3.3.3). Catalysed by coproporphyrinogen III oxidase: hemF (WCLE_00140).
9) Protoporphyrinogen IX => Protoporphyrin. Reaction R03222 or R09489 or R12605. No gene is listed for this step.
10) Protoporphyrin => Heme. Protoporphyrin + Fe2+ <=> Heme + 2 H+ (R00310, EC 4.98.1.1). Catalysed by protoporphyrin/coproporphyrin ferrochelatase: hemH (WCLE_00940).

[Further reactions]
  Coproporphyrin III => Fe-coproporphyrin III. Fe-coproporphyrin III + 2 H+ <=> Coproporphyrin III + Fe2+ (R11329, EC 4.99.1.9). Catalysed by protoporphyrin/coproporphyrin ferrochelatase: hemH.
  Glycine => 5-Aminolevulinate. Succinyl-CoA + Glycine <=> 5-Aminolevulinate + CoA + CO2 (R00830, EC 2.3.1.37). Catalysed by 5-aminolevulinate synthase: hemA (WCLE_008970).
  Uroporphyrinogen I => Coproporphyrinogen I. Uroporphyrinogen I <=> Coproporphyrinogen I + 4 CO2 (R04972, EC 4.1.1.37). Catalysed by uroporphyrinogen decarboxylase: hemE.
  Fe2+ => Fe3+. Oxygen + 4 Fe2+ + 4 H+ <=> 4 Fe3+ + 2 H2O (R00078, EC 1.16.3.1). Catalysed by bacterioferritin: bfr (WCLE_010130).
  Heme => Heme O. Heme + H2O + trans,trans-Farnesyl diphosphate <=> Heme O + Diphosphate (R07411, EC 2.5.1.141). Catalysed by heme o synthase: cyoE (WCLE_004630).
  Heme O => Heme A. Heme O + H2O + 2 Acceptor <=> Heme A + 2 Reduced acceptor (R07412, EC 1.17.99.9). Catalysed by heme a synthase: ctaA (WCLE_005670).

This pathway is Porphyrin metabolism - Wolbachia endosymbiont of Cimex lectularius.
KEGG pathway wcl00860
Class: Metabolism > Metabolism of cofactors and vitamins
